De Novo Triacylglycerol Biosynthesis TG(20:0/8:0/19:0) (SMP0026240, PW027115)

Organism: Homo sapiens
Category: Metabolic

Summary
A triglyceride (TG, triacylglycerol, TAG, or triacylglyceride) is an ester derived from glycerol and three fatty acids. Triglycerides are the main constituents of body fat in humans and other animals, as well as vegetable fat. They are also present in the blood to enable the bidirectional transference of adipose fat and blood glucose from the liver, and are a major component of human skin oils. (Wikipedia) De novo biosynthesis of triglycerides is also known as the phosphatidic acid pathway, and it is mainly associated with the liver and adipose tissue. All membrane-localized enzymes are coloured dark green in the image. First, dihydroxyacetone phosphate (or glycerone phosphate) from glycolysis is used by the cytosolic enzyme glycerol-3-phosphate dehydrogenase [NAD(+)] to synthesize sn-glycerol 3-phosphate. Second, the mitochondrial outer membrane enzyme glycerol-3-phosphate acyltransferase esterifies an acyl-group to the sn-1 position of sn-glycerol 3-phosphate to form 1-acyl-sn-glycerol 3-phosphate (lysophosphatidic acid or LPA). The next three steps are localized to the endoplasmic reticulum membrane. The enzyme 1-acyl-sn-glycerol-3-phosphate acyltransferase converts LPA into phosphatidic acid (1,2-diacyl-sn-glycerol 3-phosphate) by esterifying an acyl-group to the sn-2 position of the glycerol backbone. Next, magnesium-dependent phosphatidate phosphatase catalyzes the conversion of phosphatidic acid into diacylglycerol. Last, the enzyme diacylglycerol O-acyltransferase synthesizes triacylglycerol from diacylglycerol and a fatty acyl-CoA.

Steps
1. NADH + Dihydroxyacetone phosphate + Hydrogen Ion => NAD + Glycerol 3-phosphate; catalysed by Glycerol-3-phosphate dehydrogenase [NAD(+)], cytoplasmic (GPD1)
2. Eicosanoyl-CoA + Glycerol 3-phosphate => Coenzyme A + LPA(20:0/0:0); catalysed by Glycerol-3-phosphate acyltransferase 1, mitochondrial (GPAM)
3. LPA(20:0/0:0) + Octanoyl-CoA => Coenzyme A + PA(20:0/8:0); catalysed by 1-acyl-sn-glycerol-3-phosphate acyltransferase alpha (AGPAT1)
4. Water + PA(20:0/8:0) => DG(20:0/8:0/0:0) + Phosphate; catalysed by Phosphatidate phosphatase LPIN1 (LPIN1)
5. Nonadecanoyl-CoA + DG(20:0/8:0/0:0) => Coenzyme A + TG(20:0/8:0/19:0); catalysed by Diacylglycerol O-acyltransferase 1 (DGAT1)

Linked pathways
Glycolysis via Dihydroxyacetone phosphate

Proteins
Glycerol-3-phosphate acyltransferase 1, mitochondrial (GPAM, Q9HCL2); Glycerol-3-phosphate dehydrogenase [NAD(+)], cytoplasmic (GPD1, P21695); 1-acyl-sn-glycerol-3-phosphate acyltransferase alpha (AGPAT1, Q99943); Diacylglycerol O-acyltransferase 1 (DGAT1, O75907); Phosphatidate phosphatase LPIN1 (LPIN1, Q14693)

Metabolites
Coenzyme A; DG(20:0/8:0/0:0); Dihydroxyacetone phosphate; Eicosanoyl-CoA; Glycerol 3-phosphate; Hydrogen Ion; LPA(20:0/0:0); NAD; NADH; Nonadecanoyl-CoA; Octanoyl-CoA; PA(20:0/8:0); Phosphate; TG(20:0/8:0/19:0); Water

References
PMID 18238778, PMID 21873652, PMID 16214399, PMID 8944226, PMID 24549054, PMID 7772607, PMID 14702039, PMID 17974005